AGORA2 Helicobacter pylori 8A3, a genome-scale metabolic model of Helicobacter pylori 8A3: subsystems with one or two reactions
Reactions are grouped by the subsystem they have in other AGORA2 strains.

Ascorbate and aldarate metabolism
- 2-Dehydro-3-deoxy-L-pentonate -> 2,5-Dioxopentanoate + H2O in the cytoplasm. 2-Dehydro-3-deoxy-L-arabinonate hydro-lyase (EC 4.2.1.43), encoded by WP_000659886.1 or HP8A3_RS00820.
- L-gulono-1,4-lactone + H2O <-> L-gulonate + H+ in the cytoplasm. L-Gulono-1,4-lactone lactonohydrolase, encoded by WP_000173936.1.

Benzoate degradation
- 2-Hydroxymuconate <-> 4-Oxalocrotonate in the cytoplasm. 4-oxalocrotonate tautomerase (EC 5.3.2.6), encoded by HP8A3_RS02635.

Butanoate metabolism
- 2-Oxoglutarate + H+ + NADH <-> 2-hydroxyglutarate + NAD+ in the cytoplasm. 2-hydroxyglutarate dehydrogenase (EC 1.1.99.2), encoded by WP_000285165.1 or HP8A3_RS05425.

Zeatin biosynthesis
- ATP + Dimethylallyl diphosphate + H+ <-> Isopentenyladenosine-5-triphosphate + Diphosphate in the cytoplasm. 2-Isopentenyl-diphosphate:ATP delta2-isopentenyltransferase, encoded by HP8A3_RS05555 or WP_000601398.1.
- ADP + Dimethylallyl diphosphate + H+ <-> Isopnetenyladenosine-5-diphosphate + Diphosphate in the cytoplasm. 2-Isopentenyl-diphosphate:ADP delta2-isopentenyltransferase, encoded by WP_000601398.1 or HP8A3_RS05555.

Carbon fixation pathways in prokaryotes
- 3-hydroxypropanoyl-CoA(4-) <-> H2O + acryloyl-CoA(4-) in the cytoplasm. 3-Hydroxypropionyl-CoA hydro-lyase, encoded by WP_001987373.1 or HP8A3_RS04480.

Aminobenzoate degradation
- 4-hydroxybenzoate + H+ <-> CO2 + Phenol in the cytoplasm. 4 hydroxybenzoate carboxy lyase phenol forming, encoded by WP_000226145.1.
- Benzamide + H2O -> benzoate + Ammonium in the cytoplasm. Acylamide aminohydrolase (EC 3.5.1.4), encoded by HP8A3_RS06975.

Plant polysaccharide degradation
- Apigenin 7-O-beta-D-glucoside + UDP-apiose <-> Apigenin 7-O-[beta-D-apiosyl-(1->2)-beta-D-glucoside] + H+ + UDP in the cytoplasm. UDP-apiose:apigenin 7-O-beta-D-glucoside 2-O-beta-D-apiofuranosyltransferase, encoded by HP8A3_RS06910.

Steroid metabolism
- Acetyl-CoA + cortisol <-> CoA + Hydrocortisone acetate in the cytoplasm. Acetyl-CoA:cortisol O-acetyltransferase, encoded by WP_000886326.1.

Nucleotide salvage pathway
- Adenine + 5-Phospho-alpha-D-ribose 1-diphosphate -> AMP + Diphosphate in the cytoplasm. Adenine Phosphoribosyltransferase (EC 2.4.2.7, 2.4.2.8), encoded by HP8A3_RS03470 or WP_001006117.1.
- Guanine + 5-Phospho-alpha-D-ribose 1-diphosphate -> GMP + Diphosphate in the cytoplasm. Guanine Phosphoribosyltransferase (EC 2.4.2.22, 2.4.2.7, 2.4.2.8), encoded by HP8A3_RS01750.

Atrazine degradation
- Biuret + H2O <-> Allophanate + Ammonium in the cytoplasm. biuret amidohydrolase, encoded by HP8A3_RS00680 or WP_001185885.1.
- Biuret + H2O + H+ <-> CO2 + Ammonium + Urea in the cytoplasm. Biuret amidohydrolase, encoded by HP8A3_RS00680 or WP_001185885.1.

Transport, extracellular
- Benzamide [extracellular] <-> Benzamide [periplasm]. Benzamide diffusion extracellular to periplasm, no gene assigned.

C5-branched dibasic acid metabolism
- (3S)-Citryl-CoA <-> Acetyl-CoA + H+ + Oxaloacetate in the cytoplasm. (3S)-citryl-CoA oxaloacetate-lyase (acetyl-CoA-forming), encoded by WP_000208788.1 or HP8A3_RS06970.

Oxidative phosphorylation
- 2 Ferrocytochrome C + Hydrogen peroxide + 2 H+ -> 2 Ferricytochrome c + 2 H2O in the cytoplasm. Cytochrome c peroxidase (EC 1.11.1.5), encoded by WP_000881299.1.
- H2O + Diphosphate -> H+ + 2 phosphate in the cytoplasm. Inorganic Diphosphatase (EC 3.6.1.1), encoded by HP8A3_RS08090 or ppa [WP_001047362.1].

Squalene and cholesterol synthesis
- (R)-5-Diphosphomevalonate + ATP -> ADP + CO2 + Isopentenyl diphosphate + phosphate in the cytoplasm. Diphosphomevalonate Decarboxylase, Cytosol, encoded by WP_001987637.1.
- Farnesyl diphosphate <-> alpha-Farnesene + Diphosphate in the cytoplasm. (2E,6E)-farnesyl-diphosphate diphosphate-lyase(alpha-farnesene-forming), encoded by WP_001094068.1 or HP8A3_RS07825.

tRNA Charging
- L-Glutamyl-tRNA(Glu) + H+ + NADPH -> L-Glutamate 1-semialdehyde + NADP+ + tRNA (Glu) in the cytoplasm. glutamyl-tRNA reductase (EC 1.2.1.70), encoded by HP8A3_RS06695 or WP_000418362.1.
- ATP + L-glutamate + tRNA (Glu) -> AMP + L-Glutamyl-tRNA(Glu) + Diphosphate in the cytoplasm. Glutamyl-tRNA synthetase (EC 6.1.1.17), encoded by HP8A3_RS00375.

Geraniol degradation
- H2O + NAD+ + trans-Citral <-> Geranic acid + 2 H+ + NADH in the cytoplasm. geranial:NAD+ oxidoreductase, encoded by WP_000860852.1 or HP8A3_RS04215.

Sphingolipid metabolism
- H2O + sphingomyelin betaine -> choline phosphate(1-) + N-acylsphingosine + H+ in the cytoplasm. Sphingomyelin Phosphodiesterase (EC 3.1.4.12), encoded by WP_001233588.1 or HP8A3_RS05470.

Taurine and hypotaurine metabolism
- L-cysteate(1-) + H+ -> CO2 + Taurine in the cytoplasm. 3-Sulfoalanine Carboxy-Lyase (EC 4.1.1.15, 4.1.1.29), encoded by speA [WP_001158557.1] or HP8A3_RS00260.
- L-arginine + Taurine <-> Ornithine + Taurocyamine in the cytoplasm. L-arginine:taurine amidinotransferase, encoded by HP8A3_RS05075 or WP_001155133.1.

Histone phosphorylation
- Protein serine <-> [Protein]-D-serine in the cytoplasm. [Protein]-L-serine epimerase, encoded by HP8A3_RS03585 or WP_000690399.1.

Limonene and pinene degradation
- cis-2-Methyl-5-isopropylhexa-2,5-dienal + H2O + NAD+ <-> cis-2-Methyl-5-isopropylhexa-2,5-dienoic acid + 2 H+ + NADH in the cytoplasm. cis-2-Methyl-5-isopropylhexa-2,5-dienal dehydrogenase, encoded by HP8A3_RS04215 or WP_000860852.1.
- H2O + NAD+ + trans-2-Methyl-5-isopropylhexa-2,5-dienal <-> 2 H+ + NADH + trans-2-Methyl-5-isopropylhexa-2,5-dienoic acid in the cytoplasm. trans-2-Methyl-5-isopropylhexa-2,5-dienal dehydrogenase, encoded by WP_000860852.1 or HP8A3_RS04215.

Naphthalene degradation
- 2-Methylnaphthalene + Fumarate -> Naphthyl-2-methyl-succinic acid in the cytoplasm. Spore photoproduct lyase (EC 4.1.99.-), encoded by WP_000601473.1.

Nitrogen metabolism
- H+ + NADPH + Nitrate -> H2O + NADP+ + Nitrite in the cytoplasm. nitrate reductase NADPH (EC 1.7.1.3), encoded by HP8A3_RS02005.

Cyanoamino acid metabolism
- (Z)-Phenylacetaldehyde oxime <-> Benzyl cyanide + H2O in the cytoplasm. (Z)-phenylacetaldehyde-oxime hydro-lyase, encoded by WP_000917900.1 or HP8A3_RS02725.

Isoquinoline alkaloid biosynthesis
- S-Adenosyl-L-methionine + Phospholipid olefinic fatty acid <-> S-Adenosyl-L-homocysteine + H+ + Phospholipid methylene fatty acid in the cytoplasm. S-Adenosyl-L-methionine:unsaturated-phospholipid methyltransferase, encoded by HP8A3_RS05135.

Selenoamino acid metabolism
- Selenohomocysteine + L-serine -> H2O + Selenocystathionine in the cytoplasm. Selanocystathionine Beta-Synthase (EC 4.2.1.22), encoded by HP8A3_RS05485.

Others
- H2O + Peptide-L-methionine + Oxidized thioredoxin <-> Peptide-L-methionine (R)-S-oxide + Reduced thioredoxin in the cytoplasm. Peptide-methionine thioredoxin-disulfide S-oxidoreductase, encoded by HP8A3_RS06615 or WP_000866642.1.

CoA catabolism
- N-[(R)-pantothenoyl]-L-cysteinate + ATP <-> N-((R)-4-Phosphopantothenoyl)-L-cysteine + ADP + H+ in the cytoplasm. ATP:Pantothenate 4-Phosphotransferase (EC 2.7.1.33), encoded by WP_000015889.1 or WP_025447022.1.

Bile acid synthesis
- NAD+ + 5beta-cholestane-3alpha,7alpha,26-triol <-> H+ + NADH + 3alpha,7alpha-dihydroxy-5beta-cholestan-26-al in the cytoplasm. Alcohol Dehydrogenase Bile Acid Biosynthesis, encoded by HP8A3_RS04460.